One subsystem of AGORA2 Pseudomonas putida LS46, a genome-scale metabolic model of Pseudomonas putida LS46, version 2.01: 12 reactions and 11 genes.
Reactions are grouped by the subsystem they have in other AGORA2 strains.

1. adenylsuccinate lyase, EC 4.3.2.2
   N6-(1,2-Dicarboxyethyl)-AMP <-> AMP + Fumarate  (cytoplasm)
   Genes: PPUTLS46_RS11935
   Rhea 16856; KEGG R01083; MetaNetX MNXR95493

2. adenylosuccinate lyase, EC 4.3.2.2
   (S)-2-[5-Amino-1-(5-phospho-D-ribosyl)imidazole-4-carboxamido]succinate <-> 5-Amino-1-(5-Phospho-D-ribosyl)imidazole-4-carboxamide + Fumarate  (cytoplasm)
   Genes: PPUTLS46_RS11935
   MetaNetX MNXR95494

3. Phosphoribosylaminoimidazolecarboxamide Formyltransferase, EC 2.1.2.3
   10-Formyltetrahydrofolate + 5-Amino-1-(5-Phospho-D-ribosyl)imidazole-4-carboxamide <-> 5-Formamido-1-(5-phospho-D-ribosyl)imidazole-4-carboxamide + 5,6,7,8-Tetrahydrofolate  (cytoplasm)
   Genes: 1193146.3.3605_12.peg
   Rhea 22195; KEGG R04560; MetaNetX MNXR95639

4. IMP Cyclohydrolase, EC 2.1.2.3, 3.5.4.10
   H2O + IMP <-> 5-Formamido-1-(5-phospho-D-ribosyl)imidazole-4-carboxamide  (cytoplasm)
   Genes: 1193146.3.3605_12.peg
   Rhea 18448; KEGG R01127; MetaNetX MNXR100783

5. Glutamine Phosphoribosyldiphosphate Amidotransferase, EC 2.4.2.14
   L-glutamine + H2O + 5-Phospho-alpha-D-ribose 1-diphosphate -> L-glutamate + Diphosphate + 5-Phospho-beta-D-ribosylamine  (cytoplasm)
   Genes: 1193146.3.2066.peg
   Rhea 14908; KEGG R01072; MetaNetX MNXR100287

6. phosphoribosylglycinamide synthetase, EC 6.3.4.13
   ATP + Glycine + 5-Phospho-beta-D-ribosylamine -> ADP + N1-(5-Phospho-D-ribosyl)glycinamide + H+ + phosphate  (cytoplasm)
   Genes: 1193146.3.3603.peg
   MetaNetX MNXR69784

7. phosphoribosylglycinamide formyltransferase, irreversible, EC 2.1.2.2
   10-Formyltetrahydrofolate + N1-(5-Phospho-D-ribosyl)glycinamide -> N2-Formyl-N1-(5-phospho-D-ribosyl)glycinamide + H+ + 5,6,7,8-Tetrahydrofolate  (cytoplasm)
   Genes: 1193146.3.2379_3.peg or 1193146.3.2528_4.peg
   MetaNetX MNXR2551

8. Phosphoribosylformylglycinamidine Synthase, EC 6.3.5.3
   ATP + N2-Formyl-N1-(5-phospho-D-ribosyl)glycinamide + L-glutamine + H2O -> ADP + 2-(Formamido)-N1-(5-phospho-D-ribosyl)acetamidine + L-glutamate + H+ + phosphate  (cytoplasm)
   Genes: 1193146.3.4121_5_6.peg or 1193146.3.4121_5_6.peg
   MetaNetX MNXR103165

9. phosphoribosylaminoimidazole synthase, EC 6.3.3.1
   ATP + 2-(Formamido)-N1-(5-phospho-D-ribosyl)acetamidine -> ADP + 5-amino-1-(5-phospho-D-ribosyl)imidazole + 2 H+ + phosphate  (cytoplasm)
   Genes: 1193146.3.2378_8.peg
   MetaNetX MNXR103157

10. Phosphoribosylaminoimidazole carboxylase, EC 4.1.1.21
   5-amino-1-(5-phospho-D-ribosyl)imidazole + ATP + Bicarbonate -> 5-amino-1-(5-phospho-D-ribosyl)imidazole-4-carboxylate + ADP + H+ + phosphate  (cytoplasm)
   Genes: 1193146.3.3015_9.peg
   MetaNetX MNXR79878

11. phosphoribosylaminoimidazolesuccinocarboxamide synthase, EC 6.3.2.6
   5-amino-1-(5-phospho-D-ribosyl)imidazole-4-carboxylate + L-aspartate + ATP -> (S)-2-[5-Amino-1-(5-phospho-D-ribosyl)imidazole-4-carboxamido]succinate + ADP + H+ + phosphate  (cytoplasm)
   Genes: 1193146.3.3920_10.peg
   MetaNetX MNXR103158

12. GAR transformylase-T, EC 2.1.2.-
   ATP + Formate + N1-(5-Phospho-D-ribosyl)glycinamide -> ADP + N2-Formyl-N1-(5-phospho-D-ribosyl)glycinamide + H+ + phosphate  (cytoplasm)
   Genes: PPUTLS46_RS14090
   MetaNetX MNXR2552

Genes: PPUTLS46_RS11935, 1193146.3.3605_12.peg, 1193146.3.3015_9.peg, 1193146.3.2379_3.peg, 1193146.3.2528_4.peg, PPUTLS46_RS14090, 1193146.3.2066.peg, 1193146.3.3603.peg, 1193146.3.2378_8.peg, 1193146.3.3920_10.peg, 1193146.3.4121_5_6.peg

Subsystem: Purine synthesis